Cardiolipin Biosynthesis CL(18:1(9Z)/18:1(9Z)/18:2(9Z,11Z)/18:2(9Z,12Z)) (SMP0652796)

Organism: Rattus norvegicus
Category: Metabolite Pathway / Metabolic
Propagated by homology from SMP0214644

Summary:
Cardiolipin (CL) is an important component of the inner mitochondrial membrane where it constitutes about 20% of the total lipid composition. It is essential for the optimal function of numerous enzymes that are involved in mitochondrial energy metabolism (Wikipedia). Cardiolipin biosynthesis occurs mainly in the mitochondria, but there also exists an alternative synthesis route for CDP-diacylglycerol that takes place in the endoplasmic reticulum. This second route may supplement this pathway. All membrane-localized enzymes are coloured dark green in the image. First, dihydroxyacetone phosphate (or glycerone phosphate) from glycolysis is used by the cytosolic enzyme glycerol-3-phosphate dehydrogenase [NAD(+)] to synthesize sn-glycerol 3-phosphate. Second, the mitochondrial outer membrane enzyme glycerol-3-phosphate acyltransferase esterifies an acyl-group to the sn-1 position of sn-glycerol 3-phosphate to form 1-acyl-sn-glycerol 3-phosphate (lysophosphatidic acid or LPA). Third, the enzyme 1-acyl-sn-glycerol-3-phosphate acyltransferase converts LPA into phosphatidic acid (PA or 1,2-diacyl-sn-glycerol 3-phosphate) by esterifying an acyl-group to the sn-2 position of the glycerol backbone. PA is then transferred to the inner mitochondrial membrane to continue cardiolipin synthesis. Fourth, magnesium-dependent phosphatidate cytidylyltransferase catalyzes the conversion of PA into CDP-diacylglycerol. Fifth, CDP-diacylglycerol--glycerol-3-phosphate 3-phosphatidyltransferase synthesizes phosphatidylglycerophosphate (PGP). Sixth, phosphatidylglycerophosphatase and protein-tyrosine phosphatase dephosphorylates PGP to form phosphatidylglycerol (PG). Last, cardiolipin synthase catalyzes the synthesis of cardiolipin by transferring a phosphatidyl group from a second CDP-diacylglycerol to PG. It requires a divalent metal cation cofactor.

References:
PMID 15057822, PMID 22673903, PMID 15489334, PMID 15632090